One subsystem of Limosilactobacillus_ingluviei_MAG_01__testmultiplegenomes.RAST.fbamodel (TheMEMOLab/SalmonMicrobialGenomeAtlas_SMGA), a genome-scale metabolic model of Limosilactobacillus ingluviei: 3 reactions.
The model file names no subsystems; reactions are grouped by the subsystem or pathway that their identifiers have in BiGG, VMH, KEGG or MetaCyc, so a group may be only a fragment of its pathway.

1. ATP:D-fructose-6-phosphate 1-phosphotransferase, EC 2.7.1.11
   ATP + D-fructose-6-phosphate -> D-fructose-1,6-bisphosphate + ADP + H+  (cytosol_0)
   Genes: unknown gene

2. D fructose 1 6 bisphosphate D glyceraldehyde 3 phosphate lyase glycerone phosphate forming, EC 4.1.2.13
   D-fructose-1,6-bisphosphate -> Glycerone-phosphate + Glyceraldehyde3-phosphate  (cytosol_0)
   Genes: unknown gene

3. S-(hydroxymethyl)glutathione synthase, EC 4.4.1.22
   GSH + Formaldehyde <-> S-(Hydroxymethyl)glutathione  (cytosol_0)
   Genes: unknown gene

Subsystem: Methane metabolism